253239.0 (lanl/friendlyNets): Streptomycin biosynthesis
Organism: Ethanoligenens harbinense
5 reactions and 5 genes.
The model file names no subsystems; reactions are grouped by the subsystem or pathway that their identifiers have in BiGG, VMH, KEGG or MetaCyc, so a group may be only a fragment of its pathway.

1. myo-Inositol:NAD+ 2-oxidoreductase (rxn00879_c0), EC 1.1.1.18
   L-Inositol + NAD ⇌ 2-Inosose + NADH + H+  (cytosol)
   Genes: WP_013484610.1

2. dTTP:alpha-D-glucose-1-phosphate thymidylyltransferase (rxn01675_c0), EC 2.7.7.24
   Glucose-1-phosphate + TTP → PPi + dTDPglucose  (cytosol)
   Genes: WP_013485432.1

3. dTDPglucose 4,6-hydro-lyase (rxn01997_c0), EC 4.2.1.46
   dTDPglucose → H2O + dTDP-4-oxo-6-deoxy-D-glucose  (cytosol)
   Genes: WP_013485428.1

4. dTDP-4-dehydro-6-deoxy-D-glucose 3,5-epimerase (rxn02000_c0), EC 5.1.3.13
   dTDP-4-oxo-6-deoxy-D-glucose ⇌ dTDP-4-oxo-L-rhamnose  (cytosol)
   Genes: WP_013485429.1

5. dTDP-6-deoxy-L-mannose:NADP+ 4-oxidoreductase (rxn02003_c0), EC 1.1.1.133
   dTDP-rhamnose + NADP ⇌ NADPH + H+ + dTDP-4-oxo-L-rhamnose  (cytosol)
   Genes: WP_013485430.1

Genes: WP_013485429.1, WP_013485428.1, WP_013484610.1, WP_013485432.1, WP_013485430.1